Lipopolysaccharide Biosynthesis / Recycling in an organism or community that the file does not name
Subsystem of NT5020 (franciscozorrilla/melanie_screen_GEMs), a genome-scale metabolic model of an organism or community that the file does not name. It holds 79 reactions and 22 genes.
The model file names no subsystems; reactions are grouped by the subsystem or pathway that their identifiers have in BiGG, VMH, KEGG or MetaCyc, so a group may be only a fragment of its pathway.

- ATP [cytosol] + H2O [cytosol] + KDO(2)-lipid IV(A) [periplasm] → ADP [cytosol] + H+ [cytosol] + Phosphate [cytosol] + KDO(2)-lipid IV(A) [extracellular space]. KDO(2)-lipid IV A transport via ABC system (periplasm to extracellular), encoded by NC_014370_1_1197 or (NC_014370_1_1003 and NC_014370_1_1197 and NC_014370_1_412 and NC_014370_1_604).
- D-Arabinose 5-phosphate + H2O + Phosphoenolpyruvate → 3-Deoxy-D-manno-octulosonate 8-phosphate + Phosphate in the cytosol. 3-deoxy -D-manno-octulosonic -acid 8-phosphate synthase (EC 2.5.1.55), encoded by NC_014370_1_661.
- H2O + 3-Deoxy-D-manno-octulosonate 8-phosphate → 3-Deoxy-D-manno-2-octulosonate + Phosphate in the cytosol. 3-deoxy-manno-octulosonate-8-phosphatase (EC 3.1.3.45), encoded by NC_014371_1_333.
- CTP + 3-Deoxy-D-manno-2-octulosonate → CMP-3-deoxy-D-manno-octulosonate + Diphosphate in the cytosol. 3-deoxy-manno-octulosonate cytidylyltransferase (EC 2.7.7.38), encoded by NC_014371_1_331.
- CMP-3-deoxy-D-manno-octulosonate + 2,3,2'3'-Tetrakis(beta-hydroxymyristoyl)-D-glucosaminyl-1,6-beta-D-glucosamine 1,4'-bisphosphate → CMP + H+ + KDO-lipid IV(A) in the cytosol. 3-deoxy-D-manno-octulosonic acid transferase (EC 2.4.99.12), encoded by NC_014370_1_287.
- CMP-3-deoxy-D-manno-octulosonate + KDO-lipid IV(A) → CMP + H+ + KDO(2)-lipid IV(A) in the cytosol. 3-deoxy-D-manno-octulosonic acid transferase (EC 2.4.99.13), encoded by NC_014370_1_287.
- Dodecanoyl-ACP (n-C12:0ACP) + KDO(2)-lipid IV(A) → Acyl carrier protein + KDO(2)-lipid IV(A) with laurate in the cytosol. Endotoxin Synthesis (lauroyl transferase) (EC 2.3.1.241), encoded by NC_014370_1_1400.
- (R)-3-Hydroxytetradecanoyl-[acyl-carrier protein] + UDP-N-acetyl-D-glucosamine ⇌ Acyl carrier protein + UDP-3-O-(3-hydroxytetradecanoyl)-N-acetylglucosamine in the cytosol. UDP-N-acetylglucosamine acyltransferase (EC 2.3.1.129), encoded by NC_014370_1_5 or NC_014370_1_816 or (NC_014370_1_5 and NC_014370_1_816).
- (R)-3-Hydroxytetradecanoyl-[acyl-carrier protein] + UDP-2-N-acetylglucose-2,3-diamine ⇌ Acyl carrier protein + H+ + UDP-3-N-(3-hydroxytetradecanoyl)-2-N-acetylglucosediamine in the cytosol. UDP-2-N-acetylglucose-2,3-diamine acyltransferase, encoded by NC_014370_1_816.
- H2O + UDP-3-N-(3-hydroxytetradecanoyl)-2-N-acetylglucosediamine → Acetate + UDP-3-N-(3-hydroxytetradecanoyl)-glucose-2,3-diamine in the cytosol. UDP-3-N-2-N-acetylglucosediamine deacetylase, no gene assigned.
- (R)-3-Hydroxytetradecanoyl-[acyl-carrier protein] + UDP-3-N-(3-hydroxytetradecanoyl)-glucose-2,3-diamine → Acyl carrier protein + H+ + UDP-2,3-bis(3-hydroxytetradecanoyl)glucosediamine in the cytosol. UDP-3-N-(3-hydroxymyristoyl)glucosediamine 2-N-acyltransferase, encoded by NC_014370_1_814.
- 2,3-Bis(3-hydroxytetradecanoyl)-beta-D-glucosediamine 1-phosphate + UDP-2,3-bis(3-hydroxytetradecanoyl)glucosediamine → H+ + UDP + Lipid A Disaccharide (glucosediaminyl) in the cytosol. Lipid A disaccaride synthase (glucosediaminyl), encoded by NC_014370_1_1082.
- ATP + Lipid A Disaccharide (glucosediaminyl) → ADP + H+ + 2,3,2'3'-Tetrakis(beta-hydroxymyristoyl)-D-glucosaminyl-1,6-beta-D-glucosediaminyl 1,4'-bisphosphate in the cytosol. Tetraacyldisaccharide 4'kinase (glucosediaminyl), encoded by NC_014370_1_837.
- CMP-3-deoxy-D-manno-octulosonate + 2,3,2'3'-Tetrakis(beta-hydroxymyristoyl)-D-glucosaminyl-1,6-beta-D-glucosediaminyl 1,4'-bisphosphate → CMP + H+ + KDO-lipid IV(A) (glucosediaminyl) in the cytosol. 3-deoxy-D-manno-octulosonic acid transferase (glucosediaminyl), encoded by NC_014370_1_287.
- CMP-3-deoxy-D-manno-octulosonate + KDO-lipid IV(A) (glucosediaminyl) → CMP + H+ + KDO(2)-lipid IV(A) (glucosediaminyl) in the cytosol. 3-deoxy-D-manno-octulosonic acid transferase (glucosediaminyl), encoded by NC_014370_1_287.
- Dodecanoyl-ACP (n-C12:0ACP) + KDO(2)-lipid IV(A) (glucosediaminyl) → Acyl carrier protein + KDO(2)-lipid IV(A) with laurate (glucosediaminyl) in the cytosol. Endotoxin Synthesis (lauroyl transferase) (glucosediaminyl), encoded by NC_014370_1_1400.
- Myristoyl-ACP (n-C14:0ACP) + KDO(2)-lipid IV(A) with laurate (glucosediaminyl) → Acyl carrier protein + KDO(2)-lipid (A) (glucosediaminyl) in the cytosol. Endotoxin Synthesis (myristoyl transferase) (glucosediaminyl), no gene assigned.
- ADP-L-glycero-D-manno-heptose + KDO(2)-lipid (A) (glucosediaminyl) → ADP + H+ + Heptosyl-kdo2-lipidA (glucosediaminyl) in the cytosol. Heptosyltransferase I (LPS core synthesis) (glucosediaminyl), no gene assigned.
- ADP-L-glycero-D-manno-heptose + Heptosyl-kdo2-lipidA (glucosediaminyl) → ADP + H+ + Heptosyl-heptosyl-kdo2-lipidA (glucosediaminyl) in the cytosol. Heptosyltransferase II (LPS core synthesis) (glucosediaminyl), no gene assigned.
- UDPglucose + Heptosyl-heptosyl-kdo2-lipidA (glucosediaminyl) → H+ + UDP + Glucosyl-heptosyl-heptosyl-kdo2-lipidA (glucosediamine) in the cytosol. Glucosyltransferase (LPS core synthesis) (glucosediamine) (glucosyl-(1->4Hep1)-heptosyl-(1->3)-heptosyl-(1->5)-kdo2-lipidA), encoded by NC_014370_1_1397.
- ADP-L-glycero-D-manno-heptose + Glucosyl-heptosyl-heptosyl-kdo2-lipidA (glucosediamine) → ADP + H+ + Heptosyl-glucosyl-heptosyl-heptosyl-kdo2-lipidA (glucosediamine) in the cytosol. Heptosyltransferase (LPS core synthesis) (glucosediamine) (heptosyl-(1->3Hep2)-glucosyl-(1->4Hep1)-heptosyl-(1->3)-heptosyl-(1->5)-kdo2-lipidA), no gene assigned.
- ATP [cytosol] + H2O [cytosol] + Heptosyl-glucosyl-heptosyl-heptosyl-kdo2-lipidA (glucosediamine) [cytosol] → ADP [cytosol] + H+ [cytosol] + Phosphate [cytosol] + Heptosyl-glucosyl-heptosyl-heptosyl-kdo2-lipidA (glucosediamine) [periplasm]. Geobacter metallireucens modelified lipid A transport via ABC system (periplasm), encoded by NC_014370_1_1401.
- Undecaprenyl phosphate-4-amino-4-deoxy-L-arabinose + Heptosyl-glucosyl-heptosyl-heptosyl-kdo2-lipidA (glucosediamine) → Undecaprenyl phosphate + 4-Amino-4-deoxy-L-arabinose modified core oligosaccharide lipid A (G. metallireducens, variant 2) in the periplasm. 4-amino-4-deoxy-L-arabinotransferase (LPS lipid A modification, periplasmic face of membrane)), no gene assigned.
- ATP [cytosol] + H2O [cytosol] + 4-Amino-4-deoxy-L-arabinose modified core oligosaccharide lipid A (G. metallireducens, variant 2) [periplasm] → ADP [cytosol] + H+ [cytosol] + Phosphate [cytosol] + 4-Amino-4-deoxy-L-arabinose modified core oligosaccharide lipid A (G. metallireducens, variant 2) [extracellular space]. G. metallireducens core lipid A transport via ABC system (periplasm to extracellular), encoded by NC_014370_1_1003 and NC_014370_1_1197 and NC_014370_1_412 and NC_014370_1_604.
- Undecaprenyl phosphate [periplasm] → Undecaprenyl phosphate [cytosol]. Undecaprenyl phosphate transport (cytoplasm to periplasm), no gene assigned.
- Undecaprenyl phosphate + UDPgalactose → UMP + Undecaprenyl-diphosphate-galactose in the cytosol. Galactosyltransferase LPS O antigen biosynthesis, no gene assigned.
- DTDP-L-rhamnose + Undecaprenyl-diphosphate-galactose → DTDP + H+ + Undecaprenyl-diphosphate-galactose-rhamnose in the cytosol. Rhamnosyl transferase LPS O antigen biosynthesis, no gene assigned.
- GDP-D-mannose + Undecaprenyl-diphosphate-galactose-rhamnose → GDP + H+ + Undecaprenyl-diphosphate-galactose-rhamnose-mannose in the cytosol. Mannosyl transferase LPS O antigen biosynthesis, no gene assigned.
- Undecaprenyl-diphosphate-galactose-rhamnose-mannose + CDP-abequose → CDP + H+ + Undecaprenyl diphosphate galactose-rhamnose-mannose-abequose in the cytosol. Abequosyl transferase LPS O antigen biosynthesis, no gene assigned.
- H2O + UDP-2,3-bis(3-hydroxytetradecanoyl)glucosediamine → 2 H+ + UMP + 2,3-Bis(3-hydroxytetradecanoyl)-beta-D-glucosediamine 1-phosphate in the cytosol. UDP-N-2,N-3-di-(3-hydroxyacyl)glucosediamine pyrophosphatase, encoded by NC_014370_1_1228.
- H2O + UDP-3-O-(3-hydroxytetradecanoyl)-N-acetylglucosamine → Acetate + UDP-3-O-(3-hydroxytetradecanoyl)-D-glucosamine in the cytosol. UDP-3-O-acetylglucosamine deacetylase (EC 3.5.1.108), encoded by NC_014370_1_815.
- (R)-3-Hydroxytetradecanoyl-[acyl-carrier protein] + UDP-3-O-(3-hydroxytetradecanoyl)-D-glucosamine → Acyl carrier protein + H+ + UDP-2,3-bis(3-hydroxytetradecanoyl)glucosamine in the cytosol. UDP-3-O-(3-hydroxymyristoyl)glucosamine acyltransferase (EC 2.3.1.191), encoded by NC_014370_1_814.
- 2,3-Bis(3-hydroxytetradecanoyl)-beta-D-glucosaminyl 1-phosphate + UDP-2,3-bis(3-hydroxytetradecanoyl)glucosamine → H+ + Lipid A Disaccharide + UDP in the cytosol. Lipid A disaccaride synthase (EC 2.4.1.182), encoded by NC_014370_1_1082.
- ATP + Lipid A Disaccharide → ADP + H+ + 2,3,2'3'-Tetrakis(beta-hydroxymyristoyl)-D-glucosaminyl-1,6-beta-D-glucosamine 1,4'-bisphosphate in the cytosol. Tetraacyldisaccharide 4'kinase (EC 2.7.1.130), encoded by NC_014370_1_837.
- H2O + UDP-2,3-bis(3-hydroxytetradecanoyl)glucosamine → 2 H+ + 2,3-Bis(3-hydroxytetradecanoyl)-beta-D-glucosaminyl 1-phosphate + UMP in the cytosol. UDP-sugar hydrolase (EC 3.6.1.54), encoded by NC_014370_1_1228.
- KDO(2)-lipid IV(A) with laurate + Myristoyl-ACP (n-C14:0ACP) → Acyl carrier protein + KDO(2)-lipid (A) in the cytosol. Endotoxin Synthesis (myristoyl transferase) (EC 2.3.1.243), no gene assigned.
- ADP-L-glycero-D-manno-heptose + KDO(2)-lipid (A) → ADP + H+ + Heptosyl-kdo2-lipidA in the cytosol. Heptosyltransferase I (LPS core synthesis) (EC 2.4), no gene assigned.
- ADP-L-glycero-D-manno-heptose + Heptosyl-kdo2-lipidA → ADP + H+ + Heptosyl-heptosyl-kdo2-lipidA in the cytosol. Heptosyltransferase II (LPS core synthesis) (EC 2), no gene assigned.
- ATP + Heptosyl-heptosyl-kdo2-lipidA → ADP + H+ + Phospho-heptosyl-heptosyl-kdo2-lipidA in the cytosol. LPS heptose kinase I (LPS core synthesis), no gene assigned.
- ADP-L-glycero-D-manno-heptose + Phospho-heptosyl-heptosyl-kdo2-lipidA → ADP + H+ + Heptosyl-phospho-heptosyl-heptosyl-kdo2-lipidA in the cytosol. Heptosyltransferase III (LPS core synthesis), no gene assigned.
- ATP + Heptosyl-phospho-heptosyl-heptosyl-kdo2-lipidA → ADP + H+ + Phospho-heptosyl-phospho-heptosyl-heptosyl-kdo2-lipidA in the cytosol. LPS heptose kinase II (LPS core synthesis), no gene assigned.
- CMP-3-deoxy-D-manno-octulosonate + Phospho-heptosyl-phospho-heptosyl-heptosyl-kdo2-lipidA → CMP + H+ + Kdo-phospho-heptosyl-phospho-heptosyl-heptosyl-kdo2-lipidA in the cytosol. 3-deoxy-D-manno-octulosonic acid transferase III (LPS core biosynthesis), no gene assigned.
- DTDP-L-rhamnose + Kdo-phospho-heptosyl-phospho-heptosyl-heptosyl-kdo2-lipidA → DTDP + H+ + Inner core oligosaccharide lipid A (E coli) in the cytosol. Rhamnosyltransferase I (LPS core biosynthesis), no gene assigned.
- Inner core oligosaccharide lipid A (E coli) + UDPglucose → Glucosyl-inner core oligosaccharide lipid A + H+ + UDP in the cytosol. Glucosyltransferase I (LPS core synthesis), encoded by NC_014370_1_1393.
- Glucosyl-inner core oligosaccharide lipid A + UDPglucose → Galactosyl-glucosyl-inner core oligosaccharide lipid A + H+ + UDP in the cytosol. Galactosyltransferase I (LPS core synthesis), no gene assigned.
- Galactosyl-glucosyl-inner core oligosaccharide lipid A + UDPglucose → Glucosyl-galactosyl-glucosyl-inner core oligosaccharide lipid A + H+ + UDP in the cytosol. Glucosyltransferase II (LPS core synthesis), no gene assigned.
- Glucosyl-galactosyl-glucosyl-inner core oligosaccharide lipid A + UDPglucose → Glucosyl-glucosyl-galactosyl-glucosyl-inner core oligosaccharide lipid A + H+ + UDP in the cytosol. Glucosyltransferase III (LPS core synthesis), no gene assigned.
- ADP-L-glycero-D-manno-heptose + Glucosyl-glucosyl-galactosyl-glucosyl-inner core oligosaccharide lipid A → ADP + Core oligosaccharide lipid A + H+ in the cytosol. Heptosyltransferase IV (LPS core synthesis) (EC 2.4.1.56), no gene assigned.
- ATP [cytosol] + Core oligosaccharide lipid A [cytosol] + H2O [cytosol] → ADP [cytosol] + H+ [cytosol] + Phosphate [cytosol] + Core oligosaccharide lipid A [periplasm]. Core oligosaccharide lipid A transport via ABC system (periplasm), encoded by NC_014370_1_1401.
- ATP [cytosol] + H2O [cytosol] + Core oligosaccharide lipid A [periplasm] → ADP [cytosol] + H+ [cytosol] + Phosphate [cytosol] + Core oligosaccharide lipid A [extracellular space]. Core oligosaccharide lipid A transport via ABC system (periplasm to extracellular), encoded by NC_014370_1_1197.
- Core oligosaccharide lipid A + (O16 antigen)x4 undecaprenyl diphosphate → H+ + (O16 antigen)x4 core oligosaccharide lipid A + Undecaprenyl diphosphate in the periplasm. O16 anitgen (x4) ligase (periplasm), no gene assigned.
- ATP [cytosol] + H2O [cytosol] + (O16 antigen)x4 core oligosaccharide lipid A [periplasm] → ADP [cytosol] + H+ [cytosol] + Phosphate [cytosol] + (O16 antigen)x4 core oligosaccharide lipid A [extracellular space]. O16 antigen (x4) core oligosaccharide lipid A transport via ABC system (periplasm to extracellular), encoded by NC_014370_1_1197.
- ATP [cytosol] + H2O [cytosol] + KDO(2)-lipid (A) [cytosol] → ADP [cytosol] + H+ [cytosol] + Phosphate [cytosol] + KDO(2)-lipid (A) [periplasm]. Lipid A transport via ABC system (periplasm), encoded by NC_014370_1_1401.
- ATP [cytosol] + H2O [cytosol] + KDO(2)-lipid (A) [periplasm] → ADP [cytosol] + H+ [cytosol] + Phosphate [cytosol] + KDO(2)-lipid (A) [extracellular space]. Lipid A transport via ABC system (periplasm to extracellular), encoded by NC_014370_1_1197 or (NC_014370_1_1003 and NC_014370_1_1197 and NC_014370_1_412 and NC_014370_1_604).
- KDO(2)-lipid (A) + Phosphatidylethanolamine (dihexadec-9enoyl, n-C16:1) → 1,2-Diacyl-sn-glycerol (dihexadec-9-enoyl, n-C16:1) + Phosphoethanolamine KDO(2)-lipid (A) in the periplasm. Phosphoethanolamine transferase (c-C16:1), encoded by NC_014370_1_846.
- ATP [cytosol] + H2O [cytosol] + Phosphoethanolamine KDO(2)-lipid (A) [periplasm] → ADP [cytosol] + H+ [cytosol] + Phosphate [cytosol] + Phosphoethanolamine KDO(2)-lipid (A) [extracellular space]. Phosphoethanolamine lipid A transport via ABC system (periplasm to extracellular), encoded by NC_014370_1_1197.
- KDO(2)-lipid (A) + Phosphatidylethanolamine (dioctadec-11-enoyl, n-C18:1) → 1,2-Diacyl-sn-glycerol (dioctadec-11-enoyl, n-C18:1) + Phosphoethanolamine KDO(2)-lipid (A) in the periplasm. Phosphoethanolamine transferase (c-C16:1), encoded by NC_014370_1_846.
- Cis-hexadec-9-enoyl-[acyl-carrier protein] (n-C16:1) + KDO(2)-lipid IV(A) → Acyl carrier protein + KDO(2)-lipid IV(A) with palmitoleoyl in the cytosol. Endotoxin Synthesis (palmitoleoyl ACP), no gene assigned.
- KDO(2)-lipid IV(A) with palmitoleoyl + Myristoyl-ACP (n-C14:0ACP) → Acyl carrier protein + Cold adapted KDO(2)-lipid (A) in the cytosol. Endotoxin Synthesis (myristoyl transferase), no gene assigned.
- ATP [cytosol] + H2O [cytosol] + Cold adapted KDO(2)-lipid (A) [cytosol] → ADP [cytosol] + H+ [cytosol] + Phosphate [cytosol] + Cold adapted KDO(2)-lipid (A) [periplasm]. Lipid (cold) A transport via ABC system (periplasm), encoded by NC_014370_1_1401.
- ATP [cytosol] + H2O [cytosol] + Cold adapted KDO(2)-lipid (A) [periplasm] → ADP [cytosol] + H+ [cytosol] + Phosphate [cytosol] + Cold adapted KDO(2)-lipid (A) [extracellular space]. Cold lipid A transport via ABC system (periplasm to extracellular), encoded by NC_014370_1_1197.
- Acetyl-CoA + Rhamanosyl-N-acetylglucosamyl-undecaprenyl diphosphate → O-acetyl-rhamanosyl-N-acetylglucosamyl-undecaprenyl diphosphate + CoA in the cytosol. Rhamanosyl-N-acetylglucosamyl-undecaprenyl diphosphate O-acetyltransferase (LPS O16 antigen biosynthesis), no gene assigned.
- O-acetyl-rhamanosyl-N-acetylglucosamyl-undecaprenyl diphosphate + UDPglucose → Glucosyl-O-acetyl-rhamanosyl-N-acetylglucosamyl-undecaprenyl diphosphate + H+ + UDP in the cytosol. Glucosyltransferase I (LPS O16 antigen biosynthesis), no gene assigned.
- Glucosyl-O-acetyl-rhamanosyl-N-acetylglucosamyl-undecaprenyl diphosphate + UDP-D-galacto-1,4-furanose → Galactofuranosyl-glucosyl-O-acetyl-rhamanosyl-N-acetylglucosamyl-undecaprenyl diphosphate + H+ + UDP in the cytosol. Galactofuranosyltransferase (LPS O16 antigen biosynthesis), no gene assigned.
- Galactofuranosyl-glucosyl-O-acetyl-rhamanosyl-N-acetylglucosamyl-undecaprenyl diphosphate + UDPglucose → H+ + O16 antigen undecaprenyl diphosphate + UDP in the cytosol. Glucosyltransferase II (LPS O16 antigen biosynthesis), no gene assigned.
- O16 antigen undecaprenyl diphosphate [cytosol] → O16 antigen undecaprenyl diphosphate [periplasm]. O16 antigen (flippase, cytoplasm to periplasm), no gene assigned.
- 2 O16 antigen undecaprenyl diphosphate → H+ + (O16 antigen)x2 undecaprenyl diphosphate + Undecaprenyl diphosphate in the periplasm. O16 antigen polymerase (periplasm), no gene assigned.
- (O16 antigen)x2 undecaprenyl diphosphate + O16 antigen undecaprenyl diphosphate → H+ + (O16 antigen)x3 undecaprenyl diphosphate + Undecaprenyl diphosphate in the periplasm. O16 antigen polymerase (periplasm), no gene assigned.
- (O16 antigen)x3 undecaprenyl diphosphate + O16 antigen undecaprenyl diphosphate → H+ + (O16 antigen)x4 undecaprenyl diphosphate + Undecaprenyl diphosphate in the periplasm. O16 antigen polymerase (periplasm), no gene assigned.
- Sedoheptulose 7-phosphate → D-Glycero-D-manno-heptose 7-phosphate in the cytosol. Sedoheptulose 7-phosphate isomerase (EC 5.3.1.28), no gene assigned.
- ATP + D-Glycero-D-manno-heptose 7-phosphate → ADP + D-Glycero-D-manno-heptose 1,7-bisphosphate + H+ in the cytosol. D-glycero-D-manno-heptose 7-phosphate kinase, no gene assigned.
- D-Glycero-D-manno-heptose 1,7-bisphosphate + H2O → D-Glycero-D-manno-heptose 1-phosphate + Phosphate in the cytosol. D-glycero-D-manno-heptose 1,7-bisphosphate phosphatase, no gene assigned.
- ATP + D-Glycero-D-manno-heptose 1-phosphate + H+ → ADP-D-glycero-D-manno-heptose + Diphosphate in the cytosol. D-glycero-D-manno-hepose 1-phosphate adenyltransferase (EC 2.7.7.70), no gene assigned.
- ADP-D-glycero-D-manno-heptose → ADP-L-glycero-D-manno-heptose in the cytosol. ADP-D-glycero-D-manno-heptose epimerase (EC 5.1.3.20), encoded by NC_014370_1_1412.
- NAD+ + UDP-N-acetyl-D-glucosamine ⇌ H+ + NADH + UDP-2-acetamido-2-deoxy-alpha-D-ribo-hexopyranos-3-ulose in the cytosol. UDP-N-acetylglucosamine 3-dehydrogenase, NAD-dependent, no gene assigned.
- L-Glutamate + UDP-2-acetamido-2-deoxy-alpha-D-ribo-hexopyranos-3-ulose ⇌ 2-Oxoglutarate + UDP-2-N-acetylglucose-2,3-diamine in the cytosol. UDP-2-acetamido-2-deoxy-alpha-D-ribo-hexopyranos-3-ulose 3-aminotransferase, encoded by NC_014371_1_460.
- L-Glutamate + UDP-4-keto-pyranose ⇌ 2-Oxoglutarate + Uridine 5''-diphospho-{beta}-4-deoxy-4-amino-L-arabinose in the cytosol. UDP-4''-ketopentose:UDP-4-amino-4-deoxy-L-arabinose aminotransferase (EC 2.6.1.87), no gene assigned.
- NAD+ + UDP-D-glucuronate → CO2 + NADH + UDP-4-keto-pyranose in the cytosol. UDP-glucuronate C-4'' decarboxylase (EC 1.1.1.305), no gene assigned.
- Undecaprenyl phosphate-4-amino-4-deoxy-L-arabinose [cytosol] → Undecaprenyl phosphate-4-amino-4-deoxy-L-arabinose [periplasm]. Transport (cytoplasm to periplasm), no gene assigned.

Genes: NC_014370_1_1412, NC_014370_1_1197, NC_014370_1_1401, NC_014370_1_1400, NC_014370_1_1393, NC_014370_1_1397, NC_014370_1_1003, NC_014370_1_412, NC_014370_1_604, NC_014371_1_331, NC_014371_1_333, NC_014370_1_661, NC_014370_1_1082, NC_014370_1_287, NC_014370_1_846, NC_014370_1_837, NC_014370_1_814, NC_014371_1_460, NC_014370_1_5, NC_014370_1_816, NC_014370_1_815, NC_014370_1_1228